One subsystem of bin_48 (hariszaf/microbetag), a genome-scale metabolic model of an organism or community that the file does not name: 112 reactions and 16 genes.
The model file names no subsystems; reactions are grouped by the subsystem or pathway that their identifiers have in BiGG, VMH, KEGG or MetaCyc, so a group may be only a fragment of its pathway.

- 2-Acyl-sn-glycero-3-phosphoglycerol (n-C16:1) + Cis-hexadec-9-enoyl-[acyl-carrier protein] (n-C16:1) => Acyl carrier protein + Phosphatidylglycerol (dihexadec-9-enoyl, n-C16:1) in the cytosol. 2 acyl acyl carrier protein glycerophospho glycerol acyltransferase  n C160, encoded by bin_48_peg_3359.
- 2-Acyl-sn-glycero-3-phosphoethanolamine (n-C16:1) + Cis-hexadec-9-enoyl-[acyl-carrier protein] (n-C16:1) => Acyl carrier protein + Phosphatidylethanolamine (dihexadec-9enoyl, n-C16:1) in the cytosol. 2 acyl acyl carrier protein glycerophospho glycerol acyltransferase  n C160, encoded by bin_48_peg_3359.
- 2-Acyl-sn-glycero-3-phosphoethanolamine (n-C14:0) + ATP + Tetradecanoate (n-C14:0) => AMP + Phosphatidylethanolamine (ditetradecanoyl, n-C14:0) + Diphosphate in the cytosol. 2-acyl-glycerophospho-ethanolamine acyltransferase (n-C14:0), encoded by bin_48_peg_3652. MetaNetX MNXR94758.
- 2-Acyl-sn-glycero-3-phosphoethanolamine (n-C16:0) + ATP + Hexadecanoate (n-C16:0) => AMP + Phosphatidylethanolamine (dihexadecanoyl, n-C16:0) + Diphosphate in the cytosol. 2-acyl-glycerophospho-ethanolamine acyltransferase (n-C16:0) (EC 2.3.1.40), encoded by bin_48_peg_3652. MetaNetX MNXR94760.
- 2-Acyl-sn-glycero-3-phosphoethanolamine (n-C18:0) + ATP + Octadecanoate (n-C18:0) => AMP + Phosphatidylethanolamine (dioctadecanoyl, n-C18:0) + Diphosphate in the cytosol. 2-acyl-glycerophospho-ethanolamine acyltransferase (n-C18:0) (EC 2.3.1.40), encoded by bin_48_peg_3652. MetaNetX MNXR94762.
- 2-Acyl-sn-glycero-3-phosphoethanolamine (n-C18:1) + ATP + Octadecenoate (n-C18:1) => AMP + Phosphatidylethanolamine (dioctadec-11-enoyl, n-C18:1) + Diphosphate in the cytosol. 2-acyl-glycerophospho-ethanolamine acyltransferase (n-C18:1), encoded by bin_48_peg_3652. MetaNetX MNXR94763.
- 2-Acyl-sn-glycero-3-phosphoglycerol (n-C16:0) + ATP + Hexadecanoate (n-C16:0) => AMP + Phosphatidylglycerol (dihexadecanoyl, n-C16:0) + Diphosphate in the cytosol. 2-acyl-glycerophospho-glycerol acyltransferase (n-C16:0), encoded by bin_48_peg_3652. MetaNetX MNXR94774.
- 2-Acyl-sn-glycero-3-phosphoglycerol (n-C18:0) + ATP + Octadecanoate (n-C18:0) => AMP + Phosphatidylglycerol (dioctadecanoyl, n-C18:0) + Diphosphate in the cytosol. 2-acyl-glycerophospho-glycerol acyltransferase (n-C18:0), encoded by bin_48_peg_3652. MetaNetX MNXR94776.
- 2-Acyl-sn-glycero-3-phosphoglycerol (n-C18:1) + ATP + Octadecenoate (n-C18:1) => AMP + Phosphatidylglycerol (dioctadec-11-enoyl, n-C18:1) + Diphosphate in the cytosol. 2-acyl-glycerophospho-glycerol acyltransferase (n-C18:1), encoded by bin_48_peg_3652. MetaNetX MNXR94777.
- Dodecanoyl-ACP (n-C12:0ACP) + H+ + Phosphate => Acyl carrier protein + Dodecanoly-phosphate (n-C12:0) in the cytosol. Acyl-(acyl carrier protein):phosphate acyltransferase (C12:0), encoded by bin_48_peg_277. MetaNetX MNXR95395.
- Dodecanoly-phosphate (n-C12:0) + H2O => Dodecanoate (n-C12:0) + 2 H+ + Phosphate in the cytosol. Acylphosphatase (C12:0), no gene assigned. MetaNetX MNXR95876.
- 2-Acyl-sn-glycero-3-phosphoethanolamine (n-C12:0) + ATP + Dodecanoate (n-C12:0) => AMP + Phosphatidylethanolamine (didodecanoyl, n-C12:0) + Diphosphate in the cytosol. 2-acyl-glycerophospho-ethanolamine acyltransferase (n-C12:0), encoded by bin_48_peg_3652. MetaNetX MNXR94757.
- 2-Acyl-sn-glycero-3-phosphoglycerol (n-C12:0) + ATP + Dodecanoate (n-C12:0) => AMP + Phosphatidylglycerol (didodecanoyl, n-C12:0) + Diphosphate in the cytosol. 2-acyl-glycerophospho-glycerol acyltransferase (n-C12:0), encoded by bin_48_peg_3652. MetaNetX MNXR94771.
- H+ + Phosphate + Cis-tetradec-7-enoyl-[acyl-carrier protein] (n-C14:1) => Acyl carrier protein + Tetradecanoyl-phosphate (n-C14:1) in the cytosol. Acyl-(acyl carrier protein):phosphate acyltransferase (C14:1), encoded by bin_48_peg_277. MetaNetX MNXR95397.
- H2O + Tetradecanoyl-phosphate (n-C14:1) => 2 H+ + Phosphate + Tetradecenoate (n-C14:1) in the cytosol. Acylphosphatase (C14:1), no gene assigned. MetaNetX MNXR95878.
- 2-Acyl-sn-glycero-3-phosphoethanolamine (n-C14:1) + ATP + Tetradecenoate (n-C14:1) => AMP + Phosphatidylethanolamine (ditetradec-7-enoyl, n-C14:1) + Diphosphate in the cytosol. 2-acyl-glycerophospho-ethanolamine acyltransferase (n-C14:1), encoded by bin_48_peg_3652. MetaNetX MNXR94759.
- 2-Acyl-sn-glycero-3-phosphoglycerol (n-C14:1) + ATP + Tetradecenoate (n-C14:1) => AMP + Phosphatidylglycerol (ditetradec-7-enoyl, n-C14:1) + Diphosphate in the cytosol. 2-acyl-glycerophospho-glycerol acyltransferase (n-C14:1), encoded by bin_48_peg_3652. MetaNetX MNXR94773.
- H+ + Cis-hexadec-9-enoyl-[acyl-carrier protein] (n-C16:1) + Phosphate => Acyl carrier protein + Hexadecanoyl-phosphate (n-C16:1) in the cytosol. Acyl-(acyl carrier protein):phosphate acyltransferase (C16:1), encoded by bin_48_peg_277. MetaNetX MNXR95399.
- H2O + Hexadecanoyl-phosphate (n-C16:1) => 2 H+ + Hexadecenoate (n-C16:1) + Phosphate in the cytosol. Acylphosphatase (C16:1), no gene assigned. MetaNetX MNXR95880.
- 2-Acyl-sn-glycero-3-phosphoethanolamine (n-C16:1) + ATP + Hexadecenoate (n-C16:1) => AMP + Phosphatidylethanolamine (dihexadec-9enoyl, n-C16:1) + Diphosphate in the cytosol. 2-acyl-glycerophospho-ethanolamine acyltransferase (n-C16:1), encoded by bin_48_peg_3652. MetaNetX MNXR94761.
- 2-Acyl-sn-glycero-3-phosphoglycerol (n-C16:1) + ATP + Hexadecenoate (n-C16:1) => AMP + Phosphatidylglycerol (dihexadec-9-enoyl, n-C16:1) + Diphosphate in the cytosol. 2-acyl-glycerophospho-glycerol acyltransferase (n-C16:1), encoded by bin_48_peg_3652. MetaNetX MNXR94775.
- 1,2-Diacyl-sn-glycerol (didodecanoyl, n-C12:0) + ATP => ADP + H+ + 1,2-didodecanoyl-sn-glycerol 3-phosphate in the cytosol. Diacylglycerol kinase (n-C12:0), encoded by bin_48_peg_867. MetaNetX MNXR97091.
- CTP + H+ + 1,2-didodecanoyl-sn-glycerol 3-phosphate => CDP-1,2-didodecanoylglycerol + Diphosphate in the cytosol. CDP-diacylglycerol synthetase (n-C12:0) (EC 2.7.7.41), encoded by bin_48_peg_902. MetaNetX MNXR97154.
- CDP-1,2-didodecanoylglycerol + Glycerol 3-phosphate => CMP + H+ + Phosphatidylglycerophosphate (didodecanoyl, n-C12:0) in the cytosol. Phosphatidylglycerol synthase (n-C12:0) (EC 2.7.8.5), encoded by bin_48_peg_181. MetaNetX MNXR102589.
- H2O + Phosphatidylglycerophosphate (didodecanoyl, n-C12:0) => Phosphatidylglycerol (didodecanoyl, n-C12:0) + Phosphate in the cytosol. Phosphatidylglycerol phosphate phosphatase (n-C14:0) (EC 3.1.3.27), encoded by bin_48_peg_1143. MetaNetX MNXR102560.
- CDP-1,2-didodecanoylglycerol + L-Serine => CMP + H+ + Phosphatidylserine (didodecanoyl, n-C12:0) in the cytosol. Phosphatidylserine syntase (n-C12:0) (EC 2.7.8.8), encoded by bin_48_peg_1183 or bin_48_peg_2357. MetaNetX MNXR103266.
- H+ + Phosphatidylserine (didodecanoyl, n-C12:0) => CO2 + Phosphatidylethanolamine (didodecanoyl, n-C12:0) in the cytosol. Phosphatidylserine decarboxylase (n-C12:0) (EC 4.1.1.65), encoded by bin_48_peg_1865. MetaNetX MNXR103229.
- 1,2-Diacyl-sn-glycerol (ditetradecanoyl, n-C14:0) + ATP => ADP + H+ + 1,2-ditetradecanoyl-sn-glycerol 3-phosphate in the cytosol. Diacylglycerol kinase (n-C14:0), encoded by bin_48_peg_867. MetaNetX MNXR97092.
- CTP + H+ + 1,2-ditetradecanoyl-sn-glycerol 3-phosphate => CDP-1,2-ditetradecanoylglycerol + Diphosphate in the cytosol. CDP-diacylglycerol synthetase (n-C14:0) (EC 2.7.7.41), encoded by bin_48_peg_902. MetaNetX MNXR97155.
- CDP-1,2-ditetradecanoylglycerol + Glycerol 3-phosphate => CMP + H+ + Phosphatidylglycerophosphate (ditetradecanoyl, n-C14:0) in the cytosol. Phosphatidylglycerol synthase (n-C14:0), encoded by bin_48_peg_181. MetaNetX MNXR102590.
- H2O + Phosphatidylglycerophosphate (ditetradecanoyl, n-C14:0) => Phosphatidylglycerol (ditetradecanoyl, n-C14:0) + Phosphate in the cytosol. Phosphatidylglycerol phosphate phosphatase (n-C14:0), encoded by bin_48_peg_1143. MetaNetX MNXR102561.
- 1,2-Diacyl-sn-glycerol (ditetradec-7-enoyl, n-C14:1) + ATP => ADP + H+ + 1,2-ditetradec-7-enoyl-sn-glycerol 3-phosphate in the cytosol. Diacylglycerol kinase (n-C14:1), encoded by bin_48_peg_867. MetaNetX MNXR97093.
- CTP + H+ + 1,2-ditetradec-7-enoyl-sn-glycerol 3-phosphate => CDP-1,2-ditetradec-7-enoylglycerol + Diphosphate in the cytosol. CDP-diacylglycerol synthetase (n-C14:1) (EC 2.7.7.41), encoded by bin_48_peg_902. MetaNetX MNXR97156.
- CDP-1,2-ditetradec-7-enoylglycerol + Glycerol 3-phosphate => CMP + H+ + Phosphatidylglycerophosphate (ditetradec-7-enoyl, n-C14:1) in the cytosol. Phosphatidylglycerol synthase (n-C14:1), encoded by bin_48_peg_181. MetaNetX MNXR102591.
- H2O + Phosphatidylglycerophosphate (ditetradec-7-enoyl, n-C14:1) => Phosphatidylglycerol (ditetradec-7-enoyl, n-C14:1) + Phosphate in the cytosol. Phosphatidylglycerol phosphate phosphatase (n-C14:1), encoded by bin_48_peg_1143. MetaNetX MNXR102562.
- CDP-1,2-ditetradec-7-enoylglycerol + L-Serine => CMP + H+ + Phosphatidylserine (ditetradec-7-enoyl, n-C14:1) in the cytosol. Phosphatidylserine syntase (n-C14:1), encoded by bin_48_peg_1183 or bin_48_peg_2357. MetaNetX MNXR103268.
- H+ + Phosphatidylserine (ditetradec-7-enoyl, n-C14:1) => CO2 + Phosphatidylethanolamine (ditetradec-7-enoyl, n-C14:1) in the cytosol. Phosphatidylserine decarboxylase (n-C14:1), encoded by bin_48_peg_1865. MetaNetX MNXR103231.
- 1,2-Diacyl-sn-glycerol (dihexadecanoyl, n-C16:0) + ATP => ADP + H+ + 1,2-dihexadecanoyl-sn-glycerol 3-phosphate in the cytosol. Diacylglycerol kinase (n-C16:0) (EC 2.7.1.107), encoded by bin_48_peg_867. MetaNetX MNXR97094.
- CTP + H+ + 1,2-dihexadecanoyl-sn-glycerol 3-phosphate => CDP-1,2-dihexadecanoylglycerol + Diphosphate in the cytosol. CDP-diacylglycerol synthetase (n-C16:0) (EC 2.7.7.41), encoded by bin_48_peg_902. MetaNetX MNXR97157.
- CDP-1,2-dihexadecanoylglycerol + Glycerol 3-phosphate => CMP + H+ + Phosphatidylglycerophosphate (dihexadecanoyl, n-C16:0) in the cytosol. Phosphatidylglycerol synthase (n-C16:0) (EC 2.7.8.5), encoded by bin_48_peg_181. MetaNetX MNXR102592.
- H2O + Phosphatidylglycerophosphate (dihexadecanoyl, n-C16:0) => Phosphatidylglycerol (dihexadecanoyl, n-C16:0) + Phosphate in the cytosol. Phosphatidylglycerol phosphate phosphatase (n-C16:0) (EC 3.1.3.27), encoded by bin_48_peg_1143 or bin_48_peg_1882. MetaNetX MNXR102563.
- 1,2-Diacyl-sn-glycerol (dihexadec-9-enoyl, n-C16:1) + ATP => ADP + H+ + 1,2-dihexadec-9-enoyl-sn-glycerol 3-phosphate in the cytosol. Diacylglycerol kinase (n-C16:1), encoded by bin_48_peg_867. MetaNetX MNXR97097.
- CTP + H+ + 1,2-dihexadec-9-enoyl-sn-glycerol 3-phosphate => CDP-1,2-dihexadec-9-enoylglycerol + Diphosphate in the cytosol. CDP-diacylglycerol synthetase (n-C16:1) (EC 2.7.7.41), encoded by bin_48_peg_902. MetaNetX MNXR97159.
- CDP-1,2-dihexadec-9-enoylglycerol + Glycerol 3-phosphate => CMP + H+ + Phosphatidylglycerophosphate (dihexadec-9-enoyl, n-C16:1) in the cytosol. Phosphatidylglycerol synthase (n-C16:1) (EC 2.7.8.5), encoded by bin_48_peg_181. MetaNetX MNXR102594.
- H2O + Phosphatidylglycerophosphate (dihexadec-9-enoyl, n-C16:1) => Phosphatidylglycerol (dihexadec-9-enoyl, n-C16:1) + Phosphate in the cytosol. Phosphatidylglycerol phosphate phosphatase (n-C16:1) (EC 3.1.3.27), encoded by bin_48_peg_1143. MetaNetX MNXR102565.
- CDP-1,2-dihexadec-9-enoylglycerol + L-Serine => CMP + H+ + Phosphatidylserine (dihexadec-9-enoyl, n-C16:1) in the cytosol. Phosphatidylserine syntase (n-C16:1) (EC 2.7.8.8), encoded by bin_48_peg_1183 or bin_48_peg_2357. MetaNetX MNXR103270.
- H+ + Phosphatidylserine (dihexadec-9-enoyl, n-C16:1) => CO2 + Phosphatidylethanolamine (dihexadec-9enoyl, n-C16:1) in the cytosol. Phosphatidylserine decarboxylase (n-C16:1) (EC 4.1.1.65), encoded by bin_48_peg_1865. MetaNetX MNXR103233.
- 1,2-Diacyl-sn-glycerol (dioctadecanoyl, n-C18:0) + ATP => ADP + H+ + 1,2-dioctadecanoyl-sn-glycerol 3-phosphate in the cytosol. Diacylglycerol kinase (n-C18:0), encoded by bin_48_peg_867. MetaNetX MNXR97098.
- CTP + H+ + 1,2-dioctadecanoyl-sn-glycerol 3-phosphate => CDP-1,2-dioctadecanoylglycerol + Diphosphate in the cytosol. CDP-diacylglycerol synthetase (n-C18:0) (EC 2.7.7.41), encoded by bin_48_peg_902. MetaNetX MNXR97160.
- CDP-1,2-dioctadecanoylglycerol + Glycerol 3-phosphate => CMP + H+ + Phosphatidylglycerophosphate (dioctadecanoyl, n-C18:0) in the cytosol. Phosphatidylglycerol synthase (n-C18:0) (EC 2.7.8.5), encoded by bin_48_peg_181. MetaNetX MNXR102595.
- H2O + Phosphatidylglycerophosphate (dioctadecanoyl, n-C18:0) => Phosphatidylglycerol (dioctadecanoyl, n-C18:0) + Phosphate in the cytosol. Phosphatidylglycerol phosphate phosphatase (n-C18:0) (EC 3.1.3.27), encoded by bin_48_peg_1143. MetaNetX MNXR102566.
- 1,2-Diacyl-sn-glycerol (dioctadec-11-enoyl, n-C18:1) + ATP => ADP + H+ + 1,2-dioctadec-11-enoyl-sn-glycerol 3-phosphate in the cytosol. Diacylglycerol kinase (n-C18:1), encoded by bin_48_peg_867. MetaNetX MNXR97100.
- CTP + H+ + 1,2-dioctadec-11-enoyl-sn-glycerol 3-phosphate => CDP-1,2-dioctadec-11-enoylglycerol + Diphosphate in the cytosol. CDP-diacylglycerol synthetase (n-C18:1) (EC 2.7.7.41), encoded by bin_48_peg_902. MetaNetX MNXR97161.
- CDP-1,2-dioctadec-11-enoylglycerol + Glycerol 3-phosphate => CMP + H+ + Phosphatidylglycerophosphate (dioctadec-11-enoyl, n-C18:1) in the cytosol. Phosphatidylglycerol synthase (n-C18:1) (EC 2.7.8.5), encoded by bin_48_peg_181. MetaNetX MNXR102596.
- H2O + Phosphatidylglycerophosphate (dioctadec-11-enoyl, n-C18:1) => Phosphatidylglycerol (dioctadec-11-enoyl, n-C18:1) + Phosphate in the cytosol. Phosphatidylglycerol phosphate phosphatase (n-C18:1) (EC 3.1.3.27), encoded by bin_48_peg_1143. MetaNetX MNXR102567.
- Dihydroxyacetone phosphate + H+ + Nicotinamide adenine dinucleotide - reduced <=> Glycerol 3-phosphate + Nicotinamide adenine dinucleotide in the cytosol. Glycerol 3 phosphate dehydrogenase  NAD (EC 1.1.1.8, 1.1.1.94), encoded by bin_48_peg_2299. Rhea 11092, 11093; KEGG R00842; MetaNetX MNXR99876.
- Dodecanoyl-ACP (n-C12:0ACP) + Glycerol 3-phosphate => 1-dodecanoyl-sn-glycerol 3-phosphate + Acyl carrier protein in the cytosol. Glycerol-3-phosphate acyltransferase (C12:0) (EC 2.3.1.15), encoded by bin_48_peg_2323 or bin_48_peg_277. MetaNetX MNXR99854.
- 1-dodecanoyl-sn-glycerol 3-phosphate + Dodecanoyl-ACP (n-C12:0ACP) => Acyl carrier protein + 1,2-didodecanoyl-sn-glycerol 3-phosphate in the cytosol. 1-tetradecanoyl-sn-glycerol 3-phosphate O-acyltransferase (n-C12:0) (EC 2.3.1.51), no gene assigned. MetaNetX MNXR95558.
- Glycerol 3-phosphate + Cis-tetradec-7-enoyl-[acyl-carrier protein] (n-C14:1) => 1-tetradec-7-enoyl-sn-glycerol 3-phosphate + Acyl carrier protein in the cytosol. Glycerol-3-phosphate acyltransferase (C14:1) (EC 2.3.1.15), encoded by bin_48_peg_2323 or bin_48_peg_277. MetaNetX MNXR99856.
- 1-tetradec-7-enoyl-sn-glycerol 3-phosphate + Cis-tetradec-7-enoyl-[acyl-carrier protein] (n-C14:1) => Acyl carrier protein + 1,2-ditetradec-7-enoyl-sn-glycerol 3-phosphate in the cytosol. 1-tetradec-7-enoyl-sn-glycerol 3-phosphate O-acyltransferase (n-C14:1) (EC 2.3.1.51), no gene assigned. MetaNetX MNXR95560.
- Glycerol 3-phosphate + Cis-hexadec-9-enoyl-[acyl-carrier protein] (n-C16:1) => 1-hexadec-9-enoyl-sn-glycerol 3-phosphate + Acyl carrier protein in the cytosol. Glycerol-3-phosphate acyltransferase (C16:1) (EC 2.3.1.15), encoded by bin_48_peg_2323 or bin_48_peg_277. MetaNetX MNXR99859.
- 1-hexadec-9-enoyl-sn-glycerol 3-phosphate + Cis-hexadec-9-enoyl-[acyl-carrier protein] (n-C16:1) => Acyl carrier protein + 1,2-dihexadec-9-enoyl-sn-glycerol 3-phosphate in the cytosol. 1-hexadec-7-enoyl-sn-glycerol 3-phosphate O-acyltransferase (n-C16:1) (EC 2.3.1.51), no gene assigned. MetaNetX MNXR95564.
- Glycerophosphoglycerol + H2O => Glycerol 3-phosphate + Glycerol + H+ in the cytosol. Glycerophosphodiester phosphodiesterase (Glycerophosphoglycerol) (EC 3.1.4.46), no gene assigned. MetaNetX MNXR100413.
- 2-Acyl-sn-glycero-3-phosphoethanolamine (n-C14:1) + H2O => Sn-Glycero-3-phosphoethanolamine + H+ + Tetradecenoate (n-C14:1) in the cytosol. Lysophospholipase L2 (2-acylglycerophosphoethanolamine, n-C14:1), no gene assigned. MetaNetX MNXR101185.
- Sn-Glycero-3-phosphoethanolamine + H2O => Ethanolamine + Glycerol 3-phosphate + H+ in the cytosol. Glycerophosphodiester phosphodiesterase (Glycerophosphoethanolamine) (EC 3.1.4.2, 3.1.4.46), no gene assigned. Rhea 29319, 29320; KEGG R01470; MetaNetX MNXR100411.
- H2O + Phosphatidylglycerophosphate (didodecanoyl, n-C12:0) => Phosphatidylglycerol (didodecanoyl, n-C12:0) + Phosphate in the periplasm. Phosphatidylglycerol phosphate phosphatase (periplasm, n-C14:0) (EC 3.1.3.27), encoded by bin_48_peg_1143. MetaNetX MNXR102560.
- 2 Phosphatidylglycerol (didodecanoyl, n-C12:0) <=> Cardiolipin (tetradodecanoyl, n-C12:0) + Glycerol in the periplasm. Cardiolipin synthase (periplasmic, n-C12:0), encoded by bin_48_peg_3218 or bin_48_peg_3237. MetaNetX MNXR96781.
- Cardiolipin (tetradodecanoyl, n-C12:0) + H2O => H+ + 1,2-didodecanoyl-sn-glycerol 3-phosphate + Phosphatidylglycerol (didodecanoyl, n-C12:0) in the periplasm. Cardiolipin hydrolase (periplasm, n-C12:0), no gene assigned. MetaNetX MNXR96774.
- H2O + 1,2-didodecanoyl-sn-glycerol 3-phosphate => 1,2-Diacyl-sn-glycerol (didodecanoyl, n-C12:0) + Phosphate in the periplasm. Phosphatidate phosphatase (periplasmic, n-C12:0), no gene assigned. MetaNetX MNXR102347.
- H2O + Phosphatidylglycerol (didodecanoyl, n-C12:0) => 2-Acyl-sn-glycero-3-phosphoglycerol (n-C12:0) + Dodecanoate (n-C12:0) + H+ in the periplasm. Phospholipase A1 (phosphatidylglycerol, n-C12:0) (periplasm), no gene assigned. MetaNetX MNXR102981.
- 2 Phosphatidylglycerol (ditetradecanoyl, n-C14:0) <=> Cardiolipin (tetratetradecanoyl, n-C14:0) + Glycerol in the periplasm. Cardiolipin synthase (periplasmic, n-C14:0), encoded by bin_48_peg_3218 or bin_48_peg_3237. MetaNetX MNXR96782.
- Cardiolipin (tetratetradecanoyl, n-C14:0) + H2O => H+ + 1,2-ditetradecanoyl-sn-glycerol 3-phosphate + Phosphatidylglycerol (ditetradecanoyl, n-C14:0) in the periplasm. Cardiolipin hydrolase (periplasm, n-C14:0), no gene assigned. MetaNetX MNXR96775.
- H2O + 1,2-ditetradecanoyl-sn-glycerol 3-phosphate => 1,2-Diacyl-sn-glycerol (ditetradecanoyl, n-C14:0) + Phosphate in the periplasm. Phosphatidate phosphatase (periplasmic, n-C14:0), no gene assigned. MetaNetX MNXR102348.
- 2 Phosphatidylglycerol (ditetradec-7-enoyl, n-C14:1) <=> Cardiolipin (tetratetradec-7-enoyl, n-C14:1) + Glycerol in the periplasm. Cardiolipin synthase (periplasmic, n-C14:1), encoded by bin_48_peg_3218 or bin_48_peg_3237. MetaNetX MNXR96783.
- Cardiolipin (tetratetradec-7-enoyl, n-C14:1) + H2O => H+ + 1,2-ditetradec-7-enoyl-sn-glycerol 3-phosphate + Phosphatidylglycerol (ditetradec-7-enoyl, n-C14:1) in the periplasm. Cardiolipin hydrolase (periplasm, n-C14:1), no gene assigned. MetaNetX MNXR96776.
- H2O + 1,2-ditetradec-7-enoyl-sn-glycerol 3-phosphate => 1,2-Diacyl-sn-glycerol (ditetradec-7-enoyl, n-C14:1) + Phosphate in the periplasm. Phosphatidate phosphatase (periplasmic, n-C14:1), no gene assigned. MetaNetX MNXR102349.
- H2O + Phosphatidylglycerol (ditetradec-7-enoyl, n-C14:1) => 2-Acyl-sn-glycero-3-phosphoglycerol (n-C14:1) + H+ + Tetradecenoate (n-C14:1) in the periplasm. Phospholipase A1 (phosphatidylglycerol, n-C14:1) (periplasm), no gene assigned. MetaNetX MNXR102983.
- 2 Phosphatidylglycerol (dihexadecanoyl, n-C16:0) <=> Cardiolipin (tetrahexadecanoyl, n-C16:0) + Glycerol in the periplasm. Cardiolipin synthase (periplasmic, n-C16:0), encoded by bin_48_peg_3218 or bin_48_peg_3237. MetaNetX MNXR96784.
- Cardiolipin (tetrahexadecanoyl, n-C16:0) + H2O => H+ + 1,2-dihexadecanoyl-sn-glycerol 3-phosphate + Phosphatidylglycerol (dihexadecanoyl, n-C16:0) in the periplasm. Cardiolipin hydrolase (periplasm, n-C16:0), no gene assigned. MetaNetX MNXR96777.
- H2O + 1,2-dihexadecanoyl-sn-glycerol 3-phosphate => 1,2-Diacyl-sn-glycerol (dihexadecanoyl, n-C16:0) + Phosphate in the periplasm. Phosphatidate phosphatase (periplasmic, n-C16:0) (EC 3.1.3.4), no gene assigned. MetaNetX MNXR102350.
- H2O + Phosphatidylglycerol (dihexadecanoyl, n-C16:0) => 2-Acyl-sn-glycero-3-phosphoglycerol (n-C16:0) + H+ + Hexadecanoate (n-C16:0) in the periplasm. Phospholipase A1 (phosphatidylglycerol, n-C16:0) (periplasm), no gene assigned. MetaNetX MNXR102984.
- 2 Phosphatidylglycerol (dihexadec-9-enoyl, n-C16:1) <=> Cardiolipin (tetrahexadec-9-enoyl, n-C16:1) + Glycerol in the periplasm. Cardiolipin synthase (periplasmic, n-C16:1), encoded by bin_48_peg_3218 or bin_48_peg_3237. MetaNetX MNXR96786.
- Cardiolipin (tetrahexadec-9-enoyl, n-C16:1) + H2O => H+ + 1,2-dihexadec-9-enoyl-sn-glycerol 3-phosphate + Phosphatidylglycerol (dihexadec-9-enoyl, n-C16:1) in the periplasm. Cardiolipin hydrolase (periplasm, n-C16:1), no gene assigned. MetaNetX MNXR96778.
- H2O + 1,2-dihexadec-9-enoyl-sn-glycerol 3-phosphate => 1,2-Diacyl-sn-glycerol (dihexadec-9-enoyl, n-C16:1) + Phosphate in the periplasm. Phosphatidate phosphatase (periplasmic, n-C16:1), no gene assigned. MetaNetX MNXR102353.
- H2O + Phosphatidylglycerol (dihexadec-9-enoyl, n-C16:1) => 2-Acyl-sn-glycero-3-phosphoglycerol (n-C16:1) + H+ + Hexadecenoate (n-C16:1) in the periplasm. Phospholipase A1 (phosphatidylglycerol, n-C16:1) (periplasm), no gene assigned. MetaNetX MNXR102985.
- H2O + Phosphatidylglycerol (dihexadec-9-enoyl, n-C16:1) => 1-Acyl-sn-glycero-3-phosphoglycerol (n-C16:1) + H+ + Hexadecenoate (n-C16:1) in the periplasm. Phospholipase A2 (phosphatidylglycerol, n-C16:1) (periplasm), no gene assigned. MetaNetX MNXR103007.
- 1-Acyl-sn-glycero-3-phosphoglycerol (n-C16:1) + H2O => Glycerophosphoglycerol + H+ + Hexadecenoate (n-C16:1) in the periplasm. Lysophospholipase L1 (2-acylglycerophosphoglycerol, n-C16:1) (periplasm), encoded by bin_48_peg_854. MetaNetX MNXR101159.
- 2 Phosphatidylglycerol (dioctadecanoyl, n-C18:0) <=> Cardiolipin (tetraoctadecanoyl, n-C18:0) + Glycerol in the periplasm. Cardiolipin synthase (periplasmic, n-C18:0), encoded by bin_48_peg_3218 or bin_48_peg_3237. MetaNetX MNXR96787.
- Cardiolipin (tetraoctadecanoyl, n-C18:0) + H2O => H+ + 1,2-dioctadecanoyl-sn-glycerol 3-phosphate + Phosphatidylglycerol (dioctadecanoyl, n-C18:0) in the periplasm. Cardiolipin hydrolase (periplasm, n-C18:0), no gene assigned. MetaNetX MNXR96779.
- H2O + 1,2-dioctadecanoyl-sn-glycerol 3-phosphate => 1,2-Diacyl-sn-glycerol (dioctadecanoyl, n-C18:0) + Phosphate in the periplasm. Phosphatidate phosphatase (periplasmic, n-C18:0), no gene assigned. MetaNetX MNXR102354.
- H2O + Phosphatidylglycerol (dioctadecanoyl, n-C18:0) => 2-Acyl-sn-glycero-3-phosphoglycerol (n-C18:0) + H+ + Octadecanoate (n-C18:0) in the periplasm. Phospholipase A1 (phosphatidylglycerol, n-C18:0) (periplasm), no gene assigned. MetaNetX MNXR102986.
- 2 Phosphatidylglycerol (dioctadec-11-enoyl, n-C18:1) <=> Cardiolipin (tetraoctadec-11-enoyl, n-C18:1) + Glycerol in the periplasm. Cardiolipin synthase (periplasmic, n-C18:1), encoded by bin_48_peg_3218 or bin_48_peg_3237. MetaNetX MNXR96788.
- Cardiolipin (tetraoctadec-11-enoyl, n-C18:1) + H2O => H+ + 1,2-dioctadec-11-enoyl-sn-glycerol 3-phosphate + Phosphatidylglycerol (dioctadec-11-enoyl, n-C18:1) in the periplasm. Cardiolipin hydrolase (periplasm, n-C18:1), no gene assigned. MetaNetX MNXR96780.
- H2O + 1,2-dioctadec-11-enoyl-sn-glycerol 3-phosphate => 1,2-Diacyl-sn-glycerol (dioctadec-11-enoyl, n-C18:1) + Phosphate in the periplasm. Phosphatidate phosphatase (periplasmic, n-C18:1), no gene assigned. MetaNetX MNXR102356.
- H2O + Phosphatidylglycerol (dioctadec-11-enoyl, n-C18:1) => 2-Acyl-sn-glycero-3-phosphoglycerol (n-C18:1) + H+ + Octadecenoate (n-C18:1) in the periplasm. Phospholipase A1 (phosphatidylglycerol, n-C18:1) (periplasm), no gene assigned. MetaNetX MNXR102987.
- H2O + Phosphatidylglycerophosphate (ditetradecanoyl, n-C14:0) => Phosphatidylglycerol (ditetradecanoyl, n-C14:0) + Phosphate in the periplasm. Phosphatidylglycerol phosphate phosphatase (periplasm, n-C14:0), encoded by bin_48_peg_1143. MetaNetX MNXR102561.
- H2O + Phosphatidylglycerophosphate (ditetradec-7-enoyl, n-C14:1) => Phosphatidylglycerol (ditetradec-7-enoyl, n-C14:1) + Phosphate in the periplasm. Phosphatidylglycerol phosphate phosphatase (periplasm, n-C14:1), encoded by bin_48_peg_1143. MetaNetX MNXR102562.
- H2O + Phosphatidylglycerophosphate (dihexadecanoyl, n-C16:0) => Phosphatidylglycerol (dihexadecanoyl, n-C16:0) + Phosphate in the periplasm. Phosphatidylglycerol phosphate phosphatase (periplasm, n-C16:0) (EC 3.1.3.27), encoded by bin_48_peg_1143. MetaNetX MNXR102563.
- H2O + Phosphatidylglycerophosphate (dihexadec-9-enoyl, n-C16:1) => Phosphatidylglycerol (dihexadec-9-enoyl, n-C16:1) + Phosphate in the periplasm. Phosphatidylglycerol phosphate phosphatase (periplasm, n-C16:1) (EC 3.1.3.27), encoded by bin_48_peg_1143. MetaNetX MNXR102565.
- H2O + Phosphatidylglycerophosphate (dioctadecanoyl, n-C18:0) => Phosphatidylglycerol (dioctadecanoyl, n-C18:0) + Phosphate in the periplasm. Phosphatidylglycerol phosphate phosphatase (periplasm, n-C18:0) (EC 3.1.3.27), encoded by bin_48_peg_1143. MetaNetX MNXR102566.
- H2O + Phosphatidylglycerophosphate (dioctadec-11-enoyl, n-C18:1) => Phosphatidylglycerol (dioctadec-11-enoyl, n-C18:1) + Phosphate in the periplasm. Phosphatidylglycerol phosphate phosphatase (periplasm, n-C18:1) (EC 3.1.3.27), encoded by bin_48_peg_1143. MetaNetX MNXR102567.
- H2O + Phosphatidylethanolamine (didodecanoyl, n-C12:0) => 2-Acyl-sn-glycero-3-phosphoethanolamine (n-C12:0) + Dodecanoate (n-C12:0) + H+ in the periplasm. Phospholipase A1 (phosphatidylethanolamine, n-C12:0) (periplasm), no gene assigned. MetaNetX MNXR102974.
- H2O + Phosphatidylethanolamine (ditetradecanoyl, n-C14:0) => 2-Acyl-sn-glycero-3-phosphoethanolamine (n-C14:0) + H+ + Tetradecanoate (n-C14:0) in the periplasm. Phospholipase A1 (phosphatidylethanolamine, n-C14:0) (periplasm), no gene assigned. MetaNetX MNXR102975.
- H2O + Phosphatidylethanolamine (ditetradec-7-enoyl, n-C14:1) => 2-Acyl-sn-glycero-3-phosphoethanolamine (n-C14:1) + H+ + Tetradecenoate (n-C14:1) in the periplasm. Phospholipase A1 (phosphatidylethanolamine, n-C14:1) (periplasm), no gene assigned. MetaNetX MNXR102976.
- H2O + Phosphatidylethanolamine (dihexadecanoyl, n-C16:0) => 2-Acyl-sn-glycero-3-phosphoethanolamine (n-C16:0) + H+ + Hexadecanoate (n-C16:0) in the periplasm. Phospholipase A1 (phosphatidylethanolamine, n-C16:0) (periplasm) (EC 3.1.1.32), no gene assigned. MetaNetX MNXR102977.
- H2O + Phosphatidylethanolamine (dihexadec-9enoyl, n-C16:1) => 2-Acyl-sn-glycero-3-phosphoethanolamine (n-C16:1) + H+ + Hexadecenoate (n-C16:1) in the periplasm. Phospholipase A1 (phosphatidylethanolamine, n-C16:1) (periplasm), no gene assigned. MetaNetX MNXR102978.
- H2O + Phosphatidylethanolamine (dioctadecanoyl, n-C18:0) => 2-Acyl-sn-glycero-3-phosphoethanolamine (n-C18:0) + H+ + Octadecanoate (n-C18:0) in the periplasm. Phospholipase A1 (phosphatidylethanolamine, n-C18:0) (periplasm) (EC 3.1.1.32), no gene assigned. MetaNetX MNXR102979.
- H2O + Phosphatidylethanolamine (dioctadec-11-enoyl, n-C18:1) => 2-Acyl-sn-glycero-3-phosphoethanolamine (n-C18:1) + H+ + Octadecenoate (n-C18:1) in the periplasm. Phospholipase A1 (phosphatidylethanolamine, n-C18:1) (periplasm), no gene assigned. MetaNetX MNXR102980.
- H2O + Phosphatidylethanolamine (didodecanoyl, n-C12:0) => 1-Acyl-sn-glycero-3-phosphoethanolamine (n-C12:0) + Dodecanoate (n-C12:0) + H+ in the periplasm. Phospholipase A2 (phosphatidylethanolamine, n-C12:0) (periplasm), no gene assigned. MetaNetX MNXR102996.
- 1-Acyl-sn-glycero-3-phosphoethanolamine (n-C12:0) + H2O => Dodecanoate (n-C12:0) + Sn-Glycero-3-phosphoethanolamine + H+ in the periplasm. Lysophospholipase L1 (2-acylglycerophosphoethanolamine, n-C12:0) (periplasm), no gene assigned. MetaNetX MNXR101148.
- H2O + Phosphatidylethanolamine (dihexadec-9enoyl, n-C16:1) => 1-Acyl-sn-glycero-3-phosphoethanolamine (n-C16:1) + H+ + Hexadecenoate (n-C16:1) in the periplasm. Phospholipase A2 (phosphatidylethanolamine, n-C16:1) (periplasm), no gene assigned. MetaNetX MNXR103000.
- 1-Acyl-sn-glycero-3-phosphoethanolamine (n-C16:1) + H2O => Sn-Glycero-3-phosphoethanolamine + H+ + Hexadecenoate (n-C16:1) in the periplasm. Lysophospholipase L1 (2-acylglycerophosphoethanolamine, n-C16:1) (periplasm), encoded by bin_48_peg_854. MetaNetX MNXR101152.

Genes: bin_48_peg_3359, bin_48_peg_3652, bin_48_peg_277, bin_48_peg_3218, bin_48_peg_3237, bin_48_peg_867, bin_48_peg_902, bin_48_peg_2323, bin_48_peg_2299, bin_48_peg_854, bin_48_peg_1143, bin_48_peg_1882, bin_48_peg_181, bin_48_peg_1865, bin_48_peg_1183, bin_48_peg_2357

Subsystem: Glycerophospholipid metabolism